480.269 (emmamglass/ProbioticsAndWomensHealth): Phenylalanine metabolism
Organism: Moraxella catarrhalis
10 reactions and 13 genes.
The model file names no subsystems; reactions are grouped by the subsystem or pathway that their identifiers have in BiGG, VMH, KEGG or MetaCyc, so a group may be only a fragment of its pathway.
Identifiers like cdrk:B9W14_03570 are KEGG genes, often of other species, which seem to stand in for this genome's matching genes.

1. Phenylpropanoate:NAD+ delta2-oxidoreductase (rxn01610_c), EC 1.3.1.31
   (E)-Cinnamate + NADH + H+ ⇌ Phenylpropanoate + NAD  (cytosol)
   Genes: cdrk:B9W14_03570

2. Phenylalanine Transaminase (rxn38254_c), EC 2.6.1.1, 2.6.1.5, 2.6.1.57
   Phenylpyruvate + L-Glutamate ⇌ L-Phenylalanine + 2-Oxoglutarate  (cytosol)
   Genes: mcs:DR90_214 or mct:MCR_1818

3. 3-Hydroxyadipyl-Coa Dehydrogenase (rxn37809_c), EC 1.1.1.157, 1.1.1.35
   (3S)-3-Hydroxyadipyl-CoA + NAD ⇌ 3-Oxoadipyl-CoA + NADH + H+  (cytosol)
   Genes: mcat:MC25239_00129

4. Succinyl-CoA:acetyl-CoA C-acyltransferase (rxn00598_c), EC 2.3.1.-, 2.3.1.16, 2.3.1.174
   Acetyl-CoA + Succinyl-CoA ⇌ 3-Oxoadipyl-CoA + CoA  (cytosol)
   Genes: mcs:DR90_1803

5. 2,3-Dehydroadipyl-Coa Hydratase (rxn37816_c), EC 4.2.1.17
   (3S)-3-Hydroxyadipyl-CoA ⇌ 5-Carboxy-2-pentenoyl-CoA + H2O  (cytosol)
   Genes: mcat:MC25239_00129 or lyg:C1N55_15560 or dex:HWD60_13890

6. 2-phenylacetamide amidohydrolase (rxn32389_c), EC 3.5.1.4
   2-Phenylacetamide + H2O + H+ ⇌ PACT + NH3  (cytosol)
   Genes: lagg:B0E33_10030 or vei:Veis_0353

7. Phenylacetate-Coa Ligase (rxn30045_c), EC 6.2.1.30
   ATP + CoA + PACT → PPi + AMP + 2 H+ + Phenylacetyl-CoA  (cytosol)
   Genes: dba:Dbac_1405

8. R09840 (rxn16681_c), EC 3.1.2.-
   Phenylacetyl-CoA + H2O → 2-phenylacetate + CoA + H+  (cytosol)
   Genes: koc:AB185_21660

9. Phenylacetyl-Coa:Oxygen Oxidoreductase (1,2-Epoxidizing) (rxn16679_c), EC 1.14.13.149
   NADPH + O2 + H+ + Phenylacetyl-CoA → 2-(1,2-Epoxy-1,2-dihydrophenyl)acetyl-CoA + H2O + NADP  (cytosol)
   Genes: slau:SLA_0398

10. Phenylpyruvate Dioxygenase (rxn38314_c), EC 1.13.11.27
   O2 + Phenylpyruvate → 2-Hydroxyphenylacetate + CO2  (cytosol)
   Genes: mct:MCR_1012

Genes: koc:AB185_21660, cdrk:B9W14_03570, mcs:DR90_214, mct:MCR_1818, mcat:MC25239_00129, lyg:C1N55_15560, dex:HWD60_13890, lagg:B0E33_10030, vei:Veis_0353, slau:SLA_0398, mct:MCR_1012, mcs:DR90_1803, dba:Dbac_1405